Glutathione metabolism in Clostridioides difficile 630
Subsystem of Clostridium difficile 630 (csbl/Jenior_CdifficileGENRE_2021), a genome-scale metabolic model of Clostridioides difficile 630. It holds 5 reactions and 13 genes.
The model file names no subsystems; reactions are grouped by the subsystem or pathway that their identifiers have in BiGG, VMH, KEGG or MetaCyc, so a group may be only a fragment of its pathway.

- H2O + Glutathionylspermidine <=> GSH + Spermidine in the cytosol. gamma-L-Glutamyl-L-cysteinyl-glycine:spermidine amidase (EC 3.5.1.-, 3.5.1.78), encoded by 272563_._8_._peg_._2988 or 272563_._8_._peg_._3333.
- H2O + GSH <=> L-Glutamate + Cys-Gly in the cytosol. glutathione gamma-glutamylaminopeptidase (EC 2.3.2.2, 3.4.19.13), encoded by 272563_._8_._peg_._1610.
- H2O + Cys-Gly <=> Glycine + L-Cysteine in the cytosol. L-cysteinylglycine dipeptidase (EC 3.4.11.1, 3.4.11.2, 3.4.11.23), encoded by (272563_._8_._peg_._106 or 272563_._8_._peg_._1673) or 272563_._8_._peg_._1365 or (272563_._8_._peg_._2464 or 272563_._8_._peg_._2607 or 272563_._8_._peg_._2736).
- 2 GSH + H2S2O3 <=> H+ + Sulfite + Oxidized glutathione + H2S in the cytosol. Thiosulfate:thiol sulfurtransferase (EC 2.8.1.3), encoded by 272563_._8_._peg_._1344 or 272563_._8_._peg_._3176 or 272563_._8_._peg_._3846.
- 2 H2O + ATP + 5-Oxoproline => ADP + Phosphate + L-Glutamate + H+ in the cytosol. 5-oxo-L-proline amidohydrolase (ATP-hydrolysing) (EC 3.5.2.9), encoded by 272563_._8_._peg_._930.